31971.0 (lanl/friendlyNets): Streptomycin biosynthesis
Organism: Amedibacillus dolichus
4 reactions and 5 genes.
The model file names no subsystems; reactions are grouped by the subsystem or pathway that their identifiers have in BiGG, VMH, KEGG or MetaCyc, so a group may be only a fragment of its pathway.

1. dTDP-4-dehydro-6-deoxy-D-glucose 3,5-epimerase (rxn02000_c0), EC 5.1.3.13
   dTDP-4-oxo-6-deoxy-D-glucose <-> dTDP-4-oxo-L-rhamnose  (cytosol)
   Genes: WP_004798664.1

2. dTDP-6-deoxy-L-mannose:NADP+ 4-oxidoreductase (rxn02003_c0), EC 1.1.1.133
   dTDP-rhamnose + NADP <-> NADPH + H+ + dTDP-4-oxo-L-rhamnose  (cytosol)
   Genes: WP_118365880.1

3. myo-Inositol:NAD+ 2-oxidoreductase (rxn00879_c0), EC 1.1.1.18
   L-Inositol + NAD <-> 2-Inosose + NADH + H+  (cytosol)
   Genes: WP_259335080.1 or WP_259335079.1

4. dTTP:alpha-D-glucose-1-phosphate thymidylyltransferase (rxn01675_c0), EC 2.7.7.24
   Glucose-1-phosphate + TTP -> dTDPglucose + PPi  (cytosol)
   Genes: WP_004798666.1

Genes: WP_004798664.1, WP_259335080.1, WP_259335079.1, WP_004798666.1, WP_118365880.1